One subsystem of AGORA2 Escherichia coli DEC8C, a genome-scale metabolic model of Escherichia coli DEC8C, version 2.01: 8 reactions and 10 genes.

1. 2-Dehydro-3-deoxy-L-arabinonate hydro-lyase, EC 4.2.1.43
   2-Dehydro-3-deoxy-L-pentonate -> 2,5-Dioxopentanoate + Water  (cytosol)
   Genes: WP_001044796.1 or ECDEC8C_RS16395

2. L-ascorbate 6-phosphate lactonase, EC 3.1.1.-
   L-ascorbate-6-phosphate + Water -> 3-keto-L-gulonate-6-phosphate + proton  (cytosol)
   Genes: ECDEC8C_RS29670

3. galactarate dehydratase, EC 4.2.1.42
   D-Galactarate -> 5-Dehydro-4-deoxy-D-glucarate + Water  (cytosol)
   Genes: ECDEC8C_RS23235 or (ECDEC8C_RS26885 or WP_001226587.1)

4. 5-dehydro-4-deoxyglucarate aldolase, EC 4.1.2.20
   5-Dehydro-4-deoxy-D-glucarate -> 2-Hydroxy-3-oxopropanoate + Pyruvate  (cytosol)
   Genes: ECDEC8C_RS23225

5. 2-dehydro-3-deoxyglucarate aldolase (EC 4.1.2.20)
   2-Hydroxy-3-oxopropanoate + Pyruvate <-> 2-Dehydro-3-deoxy-D-glucarate  (cytosol)
   Genes: ECDEC8C_RS23225

6. glucarate dehydratase, EC 4.2.1.40
   D-glucarate(2-) -> 5-Dehydro-4-deoxy-D-glucarate + Water  (cytosol)
   Genes: ECDEC8C_RS20975 or WP_000098268.1

7. D-glucarate hydro-lyase, EC 4.2.1.40
   D-glucarate(2-) -> 2-Dehydro-3-deoxy-D-glucarate + Water  (cytosol)
   Genes: WP_000098268.1 or ECDEC8C_RS20975

8. L-Gulono-1,4-lactone lactonohydrolase
   L-gulono-1,4-lactone + Water <-> L-gulonate + proton  (cytosol)
   Genes: WP_000635545.1

Genes: WP_001044796.1, ECDEC8C_RS16395, ECDEC8C_RS23225, ECDEC8C_RS29670, ECDEC8C_RS23235, ECDEC8C_RS26885, WP_001226587.1, ECDEC8C_RS20975, WP_000098268.1, WP_000635545.1

Subsystem: Ascorbate and aldarate metabolism